One subsystem of Mada85 (Talon-Jost/SynCom), a genome-scale metabolic model of an organism or community that the file does not name: 38 reactions and 9 genes.

reaction | equation | compartment | EC | gene rule | PMID
2-phospho-D-glycerate hydro-lyase (phosphoenolpyruvate-forming) | 2-Phospho-D-glycerate ⇌ H2O + Phosphoenolpyruvate | cytosol | 4.2.1.11 | gnl_DSMZ_unitig_0_quiver_consensus_2580372_2579101 | -
ATP:pyruvate 2-O-phosphotransferase | H+ + ADP + Phosphoenolpyruvate → Pyruvate + ATP | cytosol | 2.7.1.40 | gnl_DSMZ_unitig_0_quiver_consensus_1800270_1798864 | -
GTP:pyruvate 2-O-phosphotransferase | H+ + Phosphoenolpyruvate + GDP → Pyruvate + GTP | cytosol | 2.7.1.40 | gnl_DSMZ_unitig_0_quiver_consensus_1800270_1798864 | -
CTP:pyruvate 2-O-phosphotransferase | H+ + Phosphoenolpyruvate + CDP → Pyruvate + CTP | cytosol | 2.7.1.40 | gnl_DSMZ_unitig_0_quiver_consensus_1800270_1798864 | -
CTP:D-fructose-6-phosphate 1-phosphotransferase | CTP + D-fructose-6-phosphate → H+ + CDP + D-fructose-1,6-bisphosphate | cytosol | 2.7.1.11 | - | -
D-Fructose-1,6-bisphosphate 1-phosphohydrolase | H2O + D-fructose-1,6-bisphosphate → Phosphate + D-fructose-6-phosphate | cytosol | 3.1.3.11 | gnl_DSMZ_unitig_0_quiver_consensus_603768_602806 | -
ATP:D-fructose-6-phosphate 1-phosphotransferase | ATP + D-fructose-6-phosphate → H+ + ADP + D-fructose-1,6-bisphosphate | cytosol | 2.7.1.11 | - | -
D-fructose-1,6-bisphosphate D-glyceraldehyde-3-phosphate-lyase (glycerone-phosphate-forming) | D-fructose-1,6-bisphosphate ⇌ Glycerone-phosphate + Glyceraldehyde3-phosphate | cytosol | 4.1.2.13, 4.1.2.7 | gnl_DSMZ_unitig_0_quiver_consensus_216934_217911 | -
D-glyceraldehyde-3-phosphate aldose-ketose-isomerase | Glyceraldehyde3-phosphate ⇌ Glycerone-phosphate | cytosol | 5.3.1.1 | gnl_DSMZ_unitig_0_quiver_consensus_1727496_1726726 | -
Sedoheptulose 1,7-bisphosphate D-glyceraldehyde-3-phosphate-lyase | Sedoheptulose 1,7-bisphosphate ⇌ Glycerone-phosphate + D-Erythrose4-phosphate | cytosol | 4.1.2.13, 4.1.2.7 | gnl_DSMZ_unitig_0_quiver_consensus_216934_217911 | -
D-Fructose 1-phosphate D-glyceraldehyde-3-phosphate-lyase | D-fructose-1-phosphate ⇌ Glycerone-phosphate + D-Glyceraldehyde | cytosol | 4.1.2.13, 4.1.2.7 | gnl_DSMZ_unitig_0_quiver_consensus_216934_217911 | -
beta-D-fructose-1,6-bisphosphate D-glyceraldehyde-3-phosphate-lyase (glycerone-phosphate-forming) | 1,6-di-O-phosphonato-beta-D-fructofuranose ⇌ Glycerone-phosphate + Glyceraldehyde3-phosphate | cytosol | 4.1.2.13, 4.1.2.7 | gnl_DSMZ_unitig_0_quiver_consensus_216934_217911 | -
D-Glyceraldehyde-3-phosphate:NAD+ oxidoreductase(phosphorylating) | Phosphate + NAD + Glyceraldehyde3-phosphate ⇌ H+ + NADH + 1,3-Bisphospho-D-glycerate | cytosol | 1.2.1.12 | gnl_DSMZ_unitig_0_quiver_consensus_1729758_1728790 or gnl_DSMZ_unitig_0_quiver_consensus_3072905_3071508 | -
ATP:3-phospho-D-glycerate 1-phosphotransferase | ATP + 3-Phosphoglycerate ⇌ ADP + 1,3-Bisphospho-D-glycerate | cytosol | 2.7.2.3 | gnl_DSMZ_unitig_0_quiver_consensus_1728688_1727522 | -
UTP:D-fructose-6-phosphate 1-phosphotransferase | UTP + D-fructose-6-phosphate → H+ + UDP + D-fructose-1,6-bisphosphate | cytosol | 2.7.1.11 | - | -
ITP:D-fructose-6-phosphate 1-phosphotransferase | ITP + D-fructose-6-phosphate → H+ + IDP + D-fructose-1,6-bisphosphate | cytosol | 2.7.1.11 | - | -
ITP:pyruvate 2-O-phosphotransferase | H+ + Phosphoenolpyruvate + IDP → Pyruvate + ITP | cytosol | 2.7.1.40 | gnl_DSMZ_unitig_0_quiver_consensus_1800270_1798864 | -
ITP:Sedoheptulose 7-phosphate 1-phosphotransferase | ITP + Sedoheptulose7-phosphate → H+ + IDP + Sedoheptulose 1,7-bisphosphate | cytosol | 2.7.1.11 | - | -
ITP:D-Tagatose 6-phosphate 1-phosphotransferase | ITP + D-Tagatose 6-phosphate → H+ + IDP + D-Tagatose 1,6-biphosphate | cytosol | 2.7.1.11 | - | -
ITP:D-fructose-6-phosphate 1-phosphotransferase | ITP + 6-O-phosphonato-beta-D-fructofuranose → H+ + IDP + 1,6-di-O-phosphonato-beta-D-fructofuranose | cytosol | 2.7.1.11 | - | -
beta-D-Fructose 1,6-bisphosphate 1-phosphohydrolase | H2O + 1,6-di-O-phosphonato-beta-D-fructofuranose → Phosphate + 6-O-phosphonato-beta-D-fructofuranose | cytosol | 3.1.3.11 | gnl_DSMZ_unitig_0_quiver_consensus_603768_602806 | -
CTP:D-fructose-6-phosphate 1-phosphotransferase | CTP + 6-O-phosphonato-beta-D-fructofuranose → H+ + CDP + 1,6-di-O-phosphonato-beta-D-fructofuranose | cytosol | 2.7.1.11 | - | -
Fructose-bisphosphatase | H2O + 1,6-di-O-phosphonato-beta-D-fructofuranose → Phosphate + D-fructose-6-phosphate | cytosol | 3.1.3.11 | gnl_DSMZ_unitig_0_quiver_consensus_603768_602806 | -
UTP:D-fructose-6-phosphate 1-phosphotransferase | UTP + 6-O-phosphonato-beta-D-fructofuranose → H+ + UDP + 1,6-di-O-phosphonato-beta-D-fructofuranose | cytosol | 2.7.1.11 | - | -
ATP:D-fructose-6-phosphate 1-phosphotransferase | ATP + 6-O-phosphonato-beta-D-fructofuranose → H+ + ADP + 1,6-di-O-phosphonato-beta-D-fructofuranose | cytosol | 2.7.1.11 | - | -
CTP:Sedoheptulose 7-phosphate 1-phosphotransferase | CTP + Sedoheptulose7-phosphate → H+ + CDP + Sedoheptulose 1,7-bisphosphate | cytosol | 2.7.1.11 | - | -
CTP:D-Tagatose 6-phosphate 1-phosphotransferase | CTP + D-Tagatose 6-phosphate → H+ + CDP + D-Tagatose 1,6-biphosphate | cytosol | 2.7.1.11 | - | -
UTP:pyruvate 2-O-phosphotransferase | H+ + UDP + Phosphoenolpyruvate → Pyruvate + UTP | cytosol | 2.7.1.40 | gnl_DSMZ_unitig_0_quiver_consensus_1800270_1798864 | -
UTP:Sedoheptulose 7-phosphate 1-phosphotransferase | UTP + Sedoheptulose7-phosphate → H+ + UDP + Sedoheptulose 1,7-bisphosphate | cytosol | 2.7.1.11 | - | -
UTP:D-Tagatose 6-phosphate 1-phosphotransferase | UTP + D-Tagatose 6-phosphate → H+ + UDP + D-Tagatose 1,6-biphosphate | cytosol | 2.7.1.11 | - | -
dATP:pyruvate 2-O-phosphotransferase | H+ + Phosphoenolpyruvate + dADP → Pyruvate + dATP | cytosol | 2.7.1.40 | gnl_DSMZ_unitig_0_quiver_consensus_1800270_1798864 | -
dGTP:pyruvate 2-O-phosphotransferase | H+ + Phosphoenolpyruvate + dGDP → Pyruvate + dGTP | cytosol | 2.7.1.40 | gnl_DSMZ_unitig_0_quiver_consensus_1800270_1798864 | -
NTP:pyruvate O2-phosphotransferase | H+ + Phosphoenolpyruvate + NDP → Pyruvate + NTP | cytosol | 2.7.1.40 | gnl_DSMZ_unitig_0_quiver_consensus_1800270_1798864 | -
2,3-bisphospho-D-glycerate 2-phosphohydrolase | H2O + DPG → Phosphate + 2 H+ + 3-Phosphoglycerate | cytosol | 5.4.2.11, 3.1.3.13 | gnl_DSMZ_unitig_0_quiver_consensus_308473_309195 | -
2-Phospho-D-glycerate 2,3-phosphomutase | 2-Phospho-D-glycerate ⇌ 3-Phosphoglycerate | cytosol | 5.4.2.11, 3.1.3.13 | gnl_DSMZ_unitig_0_quiver_consensus_308473_309195 | -
ATP:Sedoheptulose 7-phosphate 1-phosphotransferase | ATP + Sedoheptulose7-phosphate → H+ + ADP + Sedoheptulose 1,7-bisphosphate | cytosol | 2.7.1.11 | - | -
ATP:D-tagatose-6-phosphate 1-phosphotransferase | ATP + D-Tagatose 6-phosphate → H+ + ADP + D-Tagatose 1,6-biphosphate | cytosol | 2.7.1.11 | - | -
3-Phospho-D-erythronate hydro-lyase | 3-Phospho-D-erythronate ⇌ H2O + Phosphoenol-4-deoxy-3-tetrulosonate | cytosol | 4.2.1.11 | gnl_DSMZ_unitig_0_quiver_consensus_2580372_2579101 | -

Genes: gnl_DSMZ_unitig_0_quiver_consensus_1800270_1798864, gnl_DSMZ_unitig_0_quiver_consensus_2580372_2579101, gnl_DSMZ_unitig_0_quiver_consensus_603768_602806, gnl_DSMZ_unitig_0_quiver_consensus_1727496_1726726, gnl_DSMZ_unitig_0_quiver_consensus_1729758_1728790, gnl_DSMZ_unitig_0_quiver_consensus_3072905_3071508, gnl_DSMZ_unitig_0_quiver_consensus_216934_217911, gnl_DSMZ_unitig_0_quiver_consensus_1728688_1727522, gnl_DSMZ_unitig_0_quiver_consensus_308473_309195

Subsystem: glycolysis II (from fructose 6-phosphate)